AGORA 1.03 Bacteroides xylanisolvens SD CC 1b: Vitamin B6 metabolism
Organism: Bacteroides xylanisolvens SD CC 1b
14 reactions and 8 genes.

1. Erythrose 4-phosphate dehydrogenase (E4PD), EC 1.2.1.72
   D-Erythrose 4-phosphate + Water + Nicotinamide adenine dinucleotide <=> 4-Phospho-D-erythronate + 2 proton + Nicotinamide adenine dinucleotide - reduced  (cytosol)
   Genes: 702447.3.peg.3975

2. Erythronate 4-phosphate (4per) dehydrogenase (PERD), EC 1.1.1.290
   4-Phospho-D-erythronate + Nicotinamide adenine dinucleotide <=> proton + Nicotinamide adenine dinucleotide - reduced + 2-Oxo-3-hydroxy-4-phosphobutanoate  (cytosol)
   Genes: 702447.3.peg.944

3. O-Phospho-4-hydroxy-L-threonine:2-oxoglutarate aminotransferase (OHPBAT), EC 2.6.1.52
   L-glutamate(1-) + 2-Oxo-3-hydroxy-4-phosphobutanoate <=> 2-Oxoglutarate + O-Phospho-4-hydroxy-L-threonine  (cytosol)
   Genes: 702447.3.peg.1954

4. 4-Hydroxy-L-threonine synthase (4HTHRS), EC 4.2.3, 4.2.3.1
   Water + O-Phospho-4-hydroxy-L-threonine => 4-Hydroxy-L-threonine + hydrogenphosphate  (cytosol)
   Genes: 702447.3.peg.4581

5. Pyridoxine 5-phosphate synthase (PDX5PS)
   1-deoxy-D-xylulose 5-phosphate + Nicotinamide adenine dinucleotide + O-Phospho-4-hydroxy-L-threonine => carbon dioxide + 2 Water + proton + Nicotinamide adenine dinucleotide - reduced + Pyridoxine 5-phosphate + hydrogenphosphate  (cytosol)
   Genes: 702447.3.peg.1023

6. Pyridoxine 5-Phosphate Oxidase (PDX5PO)
   O2 + Pyridoxine 5-phosphate => Hydrogen peroxide + Pyridoxal 5-phosphate  (cytosol)
   Genes: 702447.3.peg.2789

7. pyridoxine 5-phosphate oxidase (anaerboic (PDX5PO2)
   Nicotinamide adenine dinucleotide + Pyridoxine 5-phosphate => proton + Nicotinamide adenine dinucleotide - reduced + Pyridoxal 5-phosphate  (cytosol)
   Genes: 702447.3.peg.2789

8. NAD-dependent threonine 4-phosphate dehydrogenase (PHTHRDH)
   Nicotinamide adenine dinucleotide + O-Phospho-4-hydroxy-L-threonine <=> 2-Amino-3-oxo-4-phosphonooxybutyrate + proton + Nicotinamide adenine dinucleotide - reduced  (cytosol)
   Genes: 702447.3.peg.1535

9. 4-hydroxythreonine-4-phosphate dehydrogenase (AMOPBHL)
   2-Amino-3-oxo-4-phosphonooxybutyrate + proton => 3-Amino-2-oxopropyl phosphate + carbon dioxide  (cytosol)

10. pyridoxine 5-phosphate synthase (PDX5PSYN)
   3-Amino-2-oxopropyl phosphate + 1-deoxy-D-xylulose 5-phosphate => 2 Water + proton + Pyridoxine 5-phosphate + hydrogenphosphate  (cytosol)
   Genes: 702447.3.peg.1023

11. Pyridoxamine Kinase (PYDAMK), EC 2.7.1.35
   ATP + Pyridoxamine => ADP + proton + Pyridoxamine 5-phosphate  (cytosol)
   Genes: 702447.3.peg.1479

12. Pyridoxamine 5-Phosphate Oxidase (PYAM5POr)
   Water + O2 + Pyridoxamine 5-phosphate => Hydrogen peroxide + Ammonium + Pyridoxal 5-phosphate  (cytosol)
   Genes: 702447.3.peg.2789

13. Pyridoxal Kinase (PYDXK), EC 2.7.1.35
   ATP + Pyridoxal => ADP + proton + Pyridoxal 5-phosphate  (cytosol)
   Genes: 702447.3.peg.1479

14. Pyridoxine Kinase (PYDXNK), EC 2.7.1.35
   ATP + Pyridoxine => ADP + proton + Pyridoxine 5-phosphate  (cytosol)
   Genes: 702447.3.peg.1479